One subsystem of filtered-Reactions.tbl (DriesClose/Validation-PaRMMoSaHN), a genome-scale metabolic model of an organism or community that the file does not name: 19 reactions and 2 genes.

1. Succinyl-CoA:acetyl-CoA C-acyltransferase, EC 2.3.1.9, 2.3.1.16
   CoA + 3-Oxoadipyl-CoA → Acetyl-CoA + Succinyl-CoA  (cytosol)
   Genes: EABAIN_08110 or EABAIN_09725

2. acetyl-CoA:propanoyl-CoA 2-C-acetyltransferase, EC 2.3.1.9, 2.3.1.16
   Acetyl-CoA + Propionyl-CoA ⇌ CoA + 2-Methylacetoacetyl-CoA  (cytosol)
   Genes: EABAIN_08110 or EABAIN_09725

3. butanoyl-CoA:acetyl-CoA C-butanoyltransferase, EC 2.3.1.9, 2.3.1.16
   Acetyl-CoA + Butyryl-CoA ⇌ CoA + 3-Oxohexanoyl-CoA  (cytosol)
   Genes: EABAIN_08110 or EABAIN_09725

4. Octanoyl-CoA:acetyl-CoA C-acyltransferase, EC 2.3.1.9, 2.3.1.16
   Acetyl-CoA + Octanoyl-CoA ⇌ CoA + 3-Oxodecanoyl-CoA  (cytosol)
   Genes: EABAIN_08110 or EABAIN_09725

5. myristoyl-CoA:acetylCoA C-myristoyltransferase, EC 2.3.1.9, 2.3.1.16
   Acetyl-CoA + Myristoyl-CoA ⇌ CoA + 3-Oxopalmitoyl-CoA  (cytosol)
   Genes: EABAIN_08110 or EABAIN_09725

6. Decanoyl-CoA:acetyl-CoA C-acyltransferase, EC 2.3.1.9, 2.3.1.16
   Acetyl-CoA + Decanoyl-CoA ⇌ CoA + 3-Oxododecanoyl-CoA  (cytosol)
   Genes: EABAIN_08110 or EABAIN_09725

7. Hexanoyl-CoA:acetyl-CoA C-acyltransferase, EC 2.3.1.9, 2.3.1.16
   Acetyl-CoA + Hexanoyl-CoA ⇌ CoA + 3-Oxooctanoyl-CoA  (cytosol)
   Genes: EABAIN_08110 or EABAIN_09725

8. rxn03796, EC 2.3.1.9, 2.3.1.16
   CoA + Benzoyl acetyl-CoA ⇌ H+ + Acetyl-CoA + Benzoyl-CoA  (cytosol)
   Genes: EABAIN_08110 or EABAIN_09725

9. Acyl-CoA:acetyl-CoA C-acyltransferase, EC 2.3.1.9, 2.3.1.16
   Acetyl-CoA + Acyl-CoA ⇌ CoA + 3-Oxoacyl-CoA  (cytosol)
   Genes: EABAIN_08110 or EABAIN_09725

10. Lauroyl-CoA:acetyl-CoA C-acyltransferase, EC 2.3.1.9, 2.3.1.16
   Acetyl-CoA + Lauroyl-CoA ⇌ CoA + 3-Oxotetradecanoyl-CoA  (cytosol)
   Genes: EABAIN_08110 or EABAIN_09725

11. rxn07681, EC 2.3.1.9, 2.3.1.16
   Acetyl-CoA + OPC6-CoA ⇌ CoA + 3-Oxo-OPC8-CoA  (cytosol)
   Genes: EABAIN_08110 or EABAIN_09725

12. rxn07685, EC 2.3.1.9, 2.3.1.16
   Acetyl-CoA + OPC4-CoA ⇌ CoA + 3-Oxo-OPC6-CoA  (cytosol)
   Genes: EABAIN_08110 or EABAIN_09725

13. rxn07689, EC 2.3.1.9, 2.3.1.16
   Acetyl-CoA + (+)-7-Isojasmonic acid CoA ⇌ CoA + 3-Oxo-OPC4-CoA  (cytosol)
   Genes: EABAIN_08110 or EABAIN_09725

14. rxn07727, EC 2.3.1.9, 2.3.1.16
   Acetyl-CoA + (4Z,7Z,10Z,13Z,16Z,19Z)-Docosahexaenoyl-CoA ⇌ CoA + (6Z,9Z,12Z,15Z,18Z,21Z)-3-Oxotetracosahexa-6,9,12,15,18,21-enoyl-CoA  (cytosol)
   Genes: EABAIN_08110 or EABAIN_09725

15. rxn07743, EC 2.3.1.9, 2.3.1.16
   Acetyl-CoA + (4Z,7Z,10Z,13Z,16Z)-Docosapentaenoyl-CoA ⇌ CoA + (6Z,9Z,12Z,15Z,18Z)-3-Oxotetracosapenta-6,9,12,15,18-enoyl-CoA  (cytosol)
   Genes: EABAIN_08110 or EABAIN_09725

16. 7-methyl-3-oxo-6-octenoyl-CoA:acetyl-CoA C-acyltransferase, EC 2.3.1.9, 2.3.1.16
   CoA + 7-Methyl-3-oxo-6-octenoyl-CoA ⇌ Acetyl-CoA + 5-Methylhex-4-enoyl-CoA  (cytosol)
   Genes: EABAIN_08110 or EABAIN_09725

17. 3-methylcrotonyl-CoA:acetyl-CoA C-acyltransferase, EC 2.3.1.9, 2.3.1.16
   CoA + 5-Methyl-3-oxo-4-hexenoyl-CoA ⇌ H+ + Acetyl-CoA + Dimethylacryloyl-CoA  (cytosol)
   Genes: EABAIN_08110 or EABAIN_09725

18. acetyl-CoA C-acyltransferase, putative / 3-ketoacyl-CoA thiolase, putative, EC 2.3.1.9, 2.3.1.16
   CoA + 3alpha,7alpha-Dihydroxy-5beta-24-oxocholestanoyl-CoA → Propionyl-CoA + Chenodeoxyglycocholoyl-CoA  (cytosol)
   Genes: EABAIN_08110 or EABAIN_09725

19. 3-ketoacyl-CoA thiolase, EC 2.3.1.9, 2.3.1.16
   CoA + 3-Oxostearoyl-CoA → H+ + Acetyl-CoA + Palmitoyl-CoA  (cytosol)
   Genes: EABAIN_08110 or EABAIN_09725

Subsystem: 2-methyl-branched fatty acid beta-oxidation